One subsystem of CLasIshi_M15 (cristalzucsd/Liberibacter), a genome-scale metabolic model of an organism or community that the file does not name: 14 reactions and 16 genes.

- ATP + H2O + 4-Amino-4-deoxy-L-arabinose modified core oligosaccharide lipid A → H+ + ADP + Phosphate + 4-Amino-4-deoxy-L-arabinose modified core oligosaccharide lipid A in the unknownCompartment1. Arabinose modified core oligosaccharide lipid A transport via ABC system (periplasm to extracellular), encoded by (VBICanLib130745_0302 and VBICanLib130745_0501) or VBICanLib130745_0715 or VBICanLib130745_0019 or VBICanLib130745_0541.
- ATP + H2O + Core oligosaccharide lipid A diphosphate → H+ + ADP + Phosphate + Core oligosaccharide lipid A diphosphate in the unknownCompartment1. Core oligosaccharide lipid A diphosphate transport via ABC system (periplasm to extracellular), encoded by VBICanLib130745_0302 and VBICanLib130745_0500 and VBICanLib130745_0501.
- ATP + H2O + Core oligosaccharide lipid A → H+ + ADP + Phosphate + Core oligosaccharide lipid A in the unknownCompartment1. Core oligosaccharide lipid A transport via ABC system (periplasm), encoded by VBICanLib130745_0332 and VBICanLib130745_0352.
- ATP + H2O + Core oligosaccharide lipid A → H+ + ADP + Phosphate + Core oligosaccharide lipid A in the unknownCompartment1. Core oligosaccharide lipid A transport via ABC system (periplasm to extracellular), encoded by VBICanLib130745_0302 and VBICanLib130745_0500 and VBICanLib130745_0501.
- ATP + H2O + (enterobacterial common antigen)x4 core oligosaccharide lipid A → H+ + ADP + Phosphate + (enterobacterial common antigen)x4 core oligosaccharide lipid A in the unknownCompartment1. Enterobacterial common antigen (x4) core oligosaccharide lipid A transport via ABC system (periplasm to extracellular), encoded by VBICanLib130745_0500 and VBICanLib130745_0517 and VBICanLib130745_0501 and VBICanLib130745_0302.
- ATP + H2O + Phosphoethanolamine KDO(2)-lipid (A) → H+ + ADP + Phosphate + Phosphoethanolamine KDO(2)-lipid (A) in the unknownCompartment1. Phosphoethanolamine lipid A transport via ABC system (periplasm to extracellular), encoded by VBICanLib130745_0501 and VBICanLib130745_0302 and VBICanLib130745_0500.
- ATP + H2O + KDO(2)-lipid IV(A) → H+ + ADP + Phosphate + KDO(2)-lipid IV(A) in the unknownCompartment1. KDO(2)-lipid IV A transport via ABC system (periplasm to extracellular), encoded by VBICanLib130745_0850.
- H2O + Phosphoenolpyruvate + D-Arabinose 5-phosphate → Phosphate + 3-Deoxy-D-manno-octulosonate 8-phosphate in the unknownCompartment1. 3-deoxy -D-manno-octulosonic -acid 8-phosphate synthase (EC 2.5.1.55), encoded by VBICanLib130745_0575.
- ATP + H2O + Cold adapted KDO(2)-lipid (A) → H+ + ADP + Phosphate + Cold adapted KDO(2)-lipid (A) in the unknownCompartment1. Lipid (cold) A transport via ABC system (periplasm), encoded by VBICanLib130745_0081.
- ATP + H2O + Cold adapted KDO(2)-lipid (A) → H+ + ADP + Phosphate + Cold adapted KDO(2)-lipid (A) in the unknownCompartment1. Cold lipid A transport via ABC system (periplasm to extracellular), encoded by VBICanLib130745_0517 and VBICanLib130745_0302 and VBICanLib130745_0501 and VBICanLib130745_0500 and VBICanLib130745_0304 and VBICanLib130745_0361.
- ATP + H2O + KDO(2)-lipid (A) → H+ + ADP + Phosphate + KDO(2)-lipid (A) in the unknownCompartment1. Lipid A transport via ABC system (periplasm), encoded by VBICanLib130745_0081.
- ATP + H2O + KDO(2)-lipid (A) → H+ + ADP + Phosphate + KDO(2)-lipid (A) in the unknownCompartment1. Lipid A transport via ABC system (periplasm to extracellular), encoded by VBICanLib130745_0850.
- ATP + H2O + (O16 antigen)x4 core oligosaccharide lipid A → H+ + ADP + Phosphate + (O16 antigen)x4 core oligosaccharide lipid A in the unknownCompartment1. O16 antigen (x4) core oligosaccharide lipid A transport via ABC system (periplasm to extracellular), encoded by VBICanLib130745_0499 and VBICanLib130745_0500 and VBICanLib130745_0501.
- (R)-3-Hydroxytetradecanoyl-[acyl-carrier protein] + UDP-N-acetyl-D-glucosamine ⇌ Acyl carrier protein + UDP-3-O-(3-hydroxytetradecanoyl)-N-acetylglucosamine in the unknownCompartment1. UDP-N-acetylglucosamine acyltransferase (EC 2.3.1.129), encoded by VBICanLib130745_0591.

Genes: VBICanLib130745_0302, VBICanLib130745_0501, VBICanLib130745_0715, VBICanLib130745_0019, VBICanLib130745_0541, VBICanLib130745_0517, VBICanLib130745_0500, VBICanLib130745_0304, VBICanLib130745_0361, VBICanLib130745_0332, VBICanLib130745_0352, VBICanLib130745_0850, VBICanLib130745_0575, VBICanLib130745_0081, VBICanLib130745_0499, VBICanLib130745_0591

Subsystem: Lipopolysaccharide Biosynthesis / Recycling